AGORA2 Escherichia coli NE037: Fatty acid synthesis
Organism: Escherichia coli NE037
132 reactions and 13 genes.

1. 10-methyl-trans-undec-2-enoyl-ACPNAD+ oxidoreductase (A-specific), EC 1.3.1.9
   10-methyl-trans-undec-2-enoyl-ACP + H+ + NADH -> 10-methyl-undecanoyl-ACP + NAD+  (cytosol)
   Genes: BE98_RS12035

2. 10-methyl-undecanoyl-ACPmalonyl-[acyl-carrier-protein] C-acyltransferase (decarboxylating), EC 2.3.1.41
   10-methyl-undecanoyl-ACP + H+ + Malonyl-[acyl-carrier protein] -> 12-methyl-3-oxo-tridecanoyl-ACP + acyl carrier protein + CO2  (cytosol)
   Genes: BE98_RS09375 and (BE98_RS09395 or BE98_RS08365)

3. 12-methyl-3-oxo-tridecanoyl-ACPNADP+ oxidoreductase, EC 1.1.1.100
   12-methyl-3-oxo-tridecanoyl-ACP + H+ + NADPH <-> 12-methyl-3-hydroxy-tridecanoyl-ACP + NADP+  (cytosol)
   Genes: BE98_RS08345 or BE98_RS09385

4. Fatty-acyl-ACP synthase (n-C14:0ACP), reversed
   acyl carrier protein + CO2 + H2O + Myristoyl-ACP (n-C14:0ACP) + 2 NADP+ -> Dodecanoyl-ACP (n-C12:0ACP) + 3 H+ + Malonyl-[acyl-carrier protein] + 2 NADPH  (cytosol)

5. 3-oxoacyl-[acyl-carrier-protein] synthase (n-C14:0), EC 2.3.1.41
   Dodecanoyl-ACP (n-C12:0ACP) + H+ + Malonyl-[acyl-carrier protein] -> 3-Oxotetradecanoyl-[acyl-carrier protein] + acyl carrier protein + CO2  (cytosol)
   Genes: ((BE98_RS09395 or BE98_RS08365) and BE98_RS09375) or BE98_RS18765

6. 3-oxoacyl-[acyl-carrier-protein] reductase (n-C14:0), EC 1.1.1.100
   3-Oxotetradecanoyl-[acyl-carrier protein] + H+ + NADPH <-> (R)-3-Hydroxytetradecanoyl-[acyl-carrier protein] + NADP+  (cytosol)
   Genes: BE98_RS08345 or BE98_RS09385

7. 3-hydroxyacyl-[acyl-carrier-protein] dehydratase (n-C14:0), EC 4.2.1.59
   (R)-3-Hydroxytetradecanoyl-[acyl-carrier protein] -> H2O + trans-Tetradec-2-enoyl-[acyl-carrier protein]  (cytosol)

8. enoyl-[acyl-carrier-protein] reductase (NADH) (n-C14:0), EC 1.3.1.9
   H+ + NADH + trans-Tetradec-2-enoyl-[acyl-carrier protein] -> Myristoyl-ACP (n-C14:0ACP) + NAD+  (cytosol)
   Genes: BE98_RS12035

9. 3-oxoacyl-[acyl-carrier-protein] synthase (n-C16:0), EC 2.3.1.41
   H+ + Malonyl-[acyl-carrier protein] + Myristoyl-ACP (n-C14:0ACP) -> 3-Oxohexadecanoyl-[acyl-carrier protein] + acyl carrier protein + CO2  (cytosol)
   Genes: (BE98_RS09375 and (BE98_RS09395 or BE98_RS08365)) or BE98_RS18765

10. 3-oxoacyl-[acyl-carrier-protein] reductase (n-C16:0), EC 1.1.1.100
   3-Oxohexadecanoyl-[acyl-carrier protein] + H+ + NADPH <-> R-3-hydroxypalmitoyl-[acyl-carrier protein] + NADP+  (cytosol)
   Genes: BE98_RS09385 or BE98_RS08345

11. 3-hydroxyacyl-[acyl-carrier-protein] dehydratase (n-C16:0), EC 4.2.1.59
   R-3-hydroxypalmitoyl-[acyl-carrier protein] -> H2O + trans-Hexadec-2-enoyl-[acyl-carrier protein]  (cytosol)

12. enoyl-[acyl-carrier-protein] reductase (NADH) (n-C16:0), EC 1.3.1.9
   H+ + NADH + trans-Hexadec-2-enoyl-[acyl-carrier protein] -> NAD+ + Palmitoyl-ACP (n-C16:0ACP)  (cytosol)
   Genes: BE98_RS12035

13. 3-oxoacyl-[acyl-carrier-protein] synthase (n-C18:0), EC 2.3.1.41
   H+ + Malonyl-[acyl-carrier protein] + Palmitoyl-ACP (n-C16:0ACP) -> 3-Oxooctadecanoyl-[acyl-carrier protein] + acyl carrier protein + CO2  (cytosol)
   Genes: (BE98_RS09395 or BE98_RS08365) and BE98_RS09375

14. 3-oxoacyl-[acyl-carrier-protein] reductase (n-C18:0), EC 1.1.1.100
   3-Oxooctadecanoyl-[acyl-carrier protein] + H+ + NADPH <-> (R)-3-Hydroxyoctadecanoyl-[acyl-carrier protein] + NADP+  (cytosol)
   Genes: BE98_RS09385 or BE98_RS08345

15. 3-hydroxyacyl-[acyl-carrier-protein] dehydratase (n-C18:0), EC 4.2.1.59
   (R)-3-Hydroxyoctadecanoyl-[acyl-carrier protein] -> H2O + trans-octadec-2-enoyl-[acyl-carrier protein]  (cytosol)

16. enoyl-[acyl-carrier-protein] reductase (NADH) (n-C18:0), EC 1.3.1.9
   H+ + NADH + trans-octadec-2-enoyl-[acyl-carrier protein] -> NAD+ + Octadecanoyl-ACP (n-C18:0ACP)  (cytosol)
   Genes: BE98_RS12035

17. 3-oxoacyl-[acyl-carrier-protein] synthase (n-C10:0), EC 2.3.1.41
   H+ + Malonyl-[acyl-carrier protein] + Octanoyl-ACP (n-C8:0ACP) -> 3-Oxodecanoyl-[acyl-carrier protein] + acyl carrier protein + CO2  (cytosol)
   Genes: ((BE98_RS09395 or BE98_RS08365) and BE98_RS09375) or BE98_RS18765

18. 3-oxoacyl-[acyl-carrier-protein] reductase (n-C10:0), EC 1.1.1.100
   3-Oxodecanoyl-[acyl-carrier protein] + H+ + NADPH <-> (R)-3-Hydroxydecanoyl-[acyl-carrier protein] + NADP+  (cytosol)
   Genes: BE98_RS09385 or BE98_RS08345

19. 3-hydroxyacyl-[acyl-carrier-protein] dehydratase (n-C10:0), EC 4.2.1.59
   (R)-3-Hydroxydecanoyl-[acyl-carrier protein] -> H2O + trans-Dec-2-enoyl-[acyl-carrier protein]  (cytosol)

20. enoyl-[acyl-carrier-protein] reductase (NADH) (n-C10:0), EC 1.3.1.9
   H+ + NADH + trans-Dec-2-enoyl-[acyl-carrier protein] -> Decanoyl-ACP (n-C10:0ACP) + NAD+  (cytosol)
   Genes: BE98_RS12035

21. 3-oxoacyl-[acyl-carrier-protein] synthase (n-C12:0), EC 2.3.1.41
   Decanoyl-ACP (n-C10:0ACP) + H+ + Malonyl-[acyl-carrier protein] -> 3-Oxododecanoyl-[acyl-carrier protein] + acyl carrier protein + CO2  (cytosol)
   Genes: (BE98_RS09375 and (BE98_RS09395 or BE98_RS08365)) or BE98_RS18765

22. 3-oxoacyl-[acyl-carrier-protein] reductase (n-C12:0), EC 1.1.1.100
   3-Oxododecanoyl-[acyl-carrier protein] + H+ + NADPH <-> (R)-3-Hydroxydodecanoyl-[acyl-carrier protein] + NADP+  (cytosol)
   Genes: BE98_RS08345 or BE98_RS09385

23. 3-hydroxyacyl-[acyl-carrier-protein] dehydratase (n-C12:0), EC 4.2.1.59
   (R)-3-Hydroxydodecanoyl-[acyl-carrier protein] -> H2O + trans-Dodec-2-enoyl-[acyl-carrier protein]  (cytosol)

24. enoyl-[acyl-carrier-protein] reductase (NADH) (n-C12:0), EC 1.3.1.9
   H+ + NADH + trans-Dodec-2-enoyl-[acyl-carrier protein] -> Dodecanoyl-ACP (n-C12:0ACP) + NAD+  (cytosol)
   Genes: BE98_RS12035

25. 10-methyl-dodecanoyl-ACPmalonyl-[acyl-carrier-protein] C-acyltransferase (decarboxylating), EC 2.3.1.41
   10-methyl-dodecanoyl-ACP + H+ + Malonyl-[acyl-carrier protein] -> 12-methyl-3-oxo-tetra-decanoyl-ACP + acyl carrier protein + CO2  (cytosol)
   Genes: (BE98_RS08365 or BE98_RS09395) and BE98_RS09375

26. 12-methyl-3-oxo-tetra-decanoyl-ACPNADP+ oxidoreductase, EC 1.1.1.100
   12-methyl-3-oxo-tetra-decanoyl-ACP + H+ + NADPH <-> 12-methyl-3-hydroxy-tetra-decanoyl-ACP + NADP+  (cytosol)
   Genes: BE98_RS08345 or BE98_RS09385

27. 12-methyl-3-hydroxy-tetra-decanoyl-ACP hydro-lyase, EC 4.2.1.59
   12-methyl-3-hydroxy-tetra-decanoyl-ACP -> 12-methyl-trans-tetra-dec-2-enoyl-ACP + H2O  (cytosol)

28. 12-methyl-trans-tetra-dec-2-enoyl-ACPNAD+ oxidoreductase (A-specific), EC 1.3.1.9
   12-methyl-trans-tetra-dec-2-enoyl-ACP + H+ + NADH -> 12-methyl-tetra-decanoyl-ACP + NAD+  (cytosol)
   Genes: BE98_RS12035

29. 12-methyl-tetra-decanoyl-ACPmalonyl-[acyl-carrier-protein] C-acyltransferase (decarboxylating), EC 2.3.1.41
   12-methyl-tetra-decanoyl-ACP + H+ + Malonyl-[acyl-carrier protein] -> 14-methyl-3-oxo-hexa-decanoyl-ACP + acyl carrier protein + CO2  (cytosol)
   Genes: BE98_RS09375 and (BE98_RS09395 or BE98_RS08365)

30. 14-methyl-3-oxo-hexa-decanoyl-ACPNADP+ oxidoreductase, EC 1.1.1.100
   14-methyl-3-oxo-hexa-decanoyl-ACP + H+ + NADPH <-> 14-methyl-3-hydroxy-hexa-decanoyl-ACP + NADP+  (cytosol)
   Genes: BE98_RS08345 or BE98_RS09385

31. 14-methyl-3-hydroxy-hexa-decanoyl-ACP hydro-lyase, EC 4.2.1.59
   14-methyl-3-hydroxy-hexa-decanoyl-ACP -> 14-methyl-trans-hexa-dec-2-enoyl-ACP + H2O  (cytosol)

32. 14-methyl-trans-hexa-dec-2-enoyl-ACPNAD+ oxidoreductase (A-specific), EC 1.3.1.9
   14-methyl-trans-hexa-dec-2-enoyl-ACP + H+ + NADH -> 14-methyl-hexa-decanoyl-ACP + NAD+  (cytosol)
   Genes: BE98_RS12035

33. 11-methyl-dodecanoyl-ACPmalonyl-[acyl-carrier-protein] C-acyltransferase (decarboxylating), EC 2.3.1.41
   11-methyl-dodecanoyl-ACP + H+ + Malonyl-[acyl-carrier protein] -> 13-methyl-3-oxo-tetra-decanoyl-ACP + acyl carrier protein + CO2  (cytosol)
   Genes: (BE98_RS08365 or BE98_RS09395) and BE98_RS09375

34. 13-methyl-3-oxo-tetra-decanoyl-ACPNADP+ oxidoreductase, EC 1.1.1.100
   13-methyl-3-oxo-tetra-decanoyl-ACP + H+ + NADPH <-> 13-methyl-3-hydroxy-tetra-decanoyl-ACP + NADP+  (cytosol)
   Genes: BE98_RS09385 or BE98_RS08345

35. 13-methyl-3-hydroxy-tetra-decanoyl-ACP hydro-lyase, EC 4.2.1.59
   13-methyl-3-hydroxy-tetra-decanoyl-ACP -> 13-methyl-trans-tetra-dec-2-enoyl-ACP + H2O  (cytosol)

36. 13-methyl-trans-tetra-dec-2-enoyl-ACPNAD+ oxidoreductase (A-specific), EC 1.3.1.9
   13-methyl-trans-tetra-dec-2-enoyl-ACP + H+ + NADH -> 13-methyl-tetra-decanoyl-ACP + NAD+  (cytosol)
   Genes: BE98_RS12035

37. 13-methyl-tetra-decanoyl-ACPmalonyl-[acyl-carrier-protein] C-acyltransferase (decarboxylating), EC 2.3.1.41
   13-methyl-tetra-decanoyl-ACP + H+ + Malonyl-[acyl-carrier protein] -> 15-methyl-3-oxo-hexa-decanoyl-ACP + acyl carrier protein + CO2  (cytosol)
   Genes: BE98_RS09375 and (BE98_RS09395 or BE98_RS08365)

38. 15-methyl-3-oxo-hexa-decanoyl-ACPNADP+ oxidoreductase, EC 1.1.1.100
   15-methyl-3-oxo-hexa-decanoyl-ACP + H+ + NADPH <-> 15-methyl-3-hydroxy-hexa-decanoyl-ACP + NADP+  (cytosol)
   Genes: BE98_RS09385 or BE98_RS08345

39. 15-methyl-3-hydroxy-hexa-decanoyl-ACP hydro-lyase, EC 4.2.1.59
   15-methyl-3-hydroxy-hexa-decanoyl-ACP -> 15-methyl-trans-hexa-dec-2-enoyl-ACP + H2O  (cytosol)

40. 15-methyl-trans-hexa-dec-2-enoyl-ACPNAD+ oxidoreductase (A-specific), EC 1.3.1.9
   15-methyl-trans-hexa-dec-2-enoyl-ACP + H+ + NADH -> 15-methyl-hexa-decanoyl-ACP + NAD+  (cytosol)
   Genes: BE98_RS12035

41. 12-methyl-tridecanoyl-ACPmalonyl-[acyl-carrier-protein] C-acyltransferase (decarboxylating), EC 2.3.1.41
   12-methyl-tridecanoyl-ACP + H+ + Malonyl-[acyl-carrier protein] -> 14-methyl-3-oxo-pentadecanoyl-ACP + acyl carrier protein + CO2  (cytosol)
   Genes: BE98_RS09375 and (BE98_RS08365 or BE98_RS09395)

42. 14-methyl-3-oxo-pentadecanoyl-ACPNADP+ oxidoreductase, EC 1.1.1.100
   14-methyl-3-oxo-pentadecanoyl-ACP + H+ + NADPH <-> 14-methyl-3-hydroxy-pentadecanoyl-ACP + NADP+  (cytosol)
   Genes: BE98_RS08345 or BE98_RS09385

43. 2-methylpropionyl-ACPmalonyl-[acyl-carrier-protein] C-acyltransferase (decarboxylating), EC 2.3.1.41
   2-methylpropionyl-ACP,isobutyryl-ACP + H+ + Malonyl-[acyl-carrier protein] -> 4-methyl-3-oxo-pentanoyl-ACP + acyl carrier protein + CO2  (cytosol)
   Genes: BE98_RS09375 and (BE98_RS08365 or BE98_RS09395)

44. 4-methyl-3-oxo-pentanoyl-ACPNADP+ oxidoreductase, EC 1.1.1.100
   4-methyl-3-oxo-pentanoyl-ACP + H+ + NADPH <-> 4-methyl-3-hydroxy-pentanoyl-ACP + NADP+  (cytosol)
   Genes: BE98_RS08345 or BE98_RS09385

45. 3-methylbutanoyl-ACPmalonyl-[acyl-carrier-protein] C-acyltransferase (decarboxylating), EC 2.3.1.41
   3-methylbutanoyl-ACP,isovaleryl-ACP + H+ + Malonyl-[acyl-carrier protein] -> 5-methyl-3-oxo-hexanoyl-ACP + acyl carrier protein + CO2  (cytosol)
   Genes: (BE98_RS08365 or BE98_RS09395) and BE98_RS09375

46. 5-methyl-3-oxo-hexanoyl-ACPNADP+ oxidoreductase, EC 1.1.1.100
   5-methyl-3-oxo-hexanoyl-ACP + H+ + NADPH <-> 5-methyl-3-hydroxy-hexanoyl-ACP + NADP+  (cytosol)
   Genes: BE98_RS09385 or BE98_RS08345

47. 5-methyl-3-hydroxy-hexanoyl-ACP hydro-lyase, EC 4.2.1.59
   5-methyl-3-hydroxy-hexanoyl-ACP -> 5-methyl-trans-hex-2-enoyl-ACP + H2O  (cytosol)

48. 5-methyl-trans-hex-2-enoyl-ACPNAD+ oxidoreductase (A-specific), EC 1.3.1.9
   5-methyl-trans-hex-2-enoyl-ACP + H+ + NADH -> 5-methyl-hexanoyl-ACP + NAD+  (cytosol)
   Genes: BE98_RS12035

49. 5-methyl-hexanoyl-ACPmalonyl-[acyl-carrier-protein] C-acyltransferase (decarboxylating), EC 2.3.1.41
   5-methyl-hexanoyl-ACP + H+ + Malonyl-[acyl-carrier protein] -> 7-methyl-3-oxo-octanoyl-ACP + acyl carrier protein + CO2  (cytosol)
   Genes: (BE98_RS09395 or BE98_RS08365) and BE98_RS09375

50. 7-methyl-3-oxo-octanoyl-ACPNADP+ oxidoreductase, EC 1.1.1.100
   7-methyl-3-oxo-octanoyl-ACP + H+ + NADPH <-> 7-methyl-3-hydroxy-octanoyl-ACP + NADP+  (cytosol)
   Genes: BE98_RS09385 or BE98_RS08345

51. 7-methyl-3-hydroxy-octanoyl-ACP hydro-lyase, EC 4.2.1.59
   7-methyl-3-hydroxy-octanoyl-ACP -> 7-methyl-trans-oct-2-enoyl-ACP + H2O  (cytosol)

52. 7-methyl-trans-oct-2-enoyl-ACPNAD+ oxidoreductase (A-specific), EC 1.3.1.9
   7-methyl-trans-oct-2-enoyl-ACP + H+ + NADH -> 7-methyl-octanoyl-ACP + NAD+  (cytosol)
   Genes: BE98_RS12035

53. 7-methyl-octanoyl-ACPmalonyl-[acyl-carrier-protein] C-acyltransferase (decarboxylating), EC 2.3.1.41
   7-methyl-octanoyl-ACP + H+ + Malonyl-[acyl-carrier protein] -> 9-methyl-3-oxo-decanoyl-ACP + acyl carrier protein + CO2  (cytosol)
   Genes: BE98_RS09375 and (BE98_RS08365 or BE98_RS09395)

54. 9-methyl-3-oxo-decanoyl-ACPNADP+ oxidoreductase, EC 1.1.1.100
   9-methyl-3-oxo-decanoyl-ACP + H+ + NADPH <-> 9-methyl-3-hydroxy-decanoyl-ACP + NADP+  (cytosol)
   Genes: BE98_RS09385 or BE98_RS08345

55. 9-methyl-3-hydroxy-decanoyl-ACP hydro-lyase, EC 4.2.1.59
   9-methyl-3-hydroxy-decanoyl-ACP -> 9-methyl-trans-dec-2-enoyl-ACP + H2O  (cytosol)

56. 9-methyl-trans-dec-2-enoyl-ACPNAD+ oxidoreductase (A-specific), EC 1.3.1.9
   9-methyl-trans-dec-2-enoyl-ACP + H+ + NADH -> 9-methyl-decanoyl-ACP + NAD+  (cytosol)
   Genes: BE98_RS12035

57. 9-methyl-decanoyl-ACPmalonyl-[acyl-carrier-protein] C-acyltransferase (decarboxylating), EC 2.3.1.41
   9-methyl-decanoyl-ACP + H+ + Malonyl-[acyl-carrier protein] -> 11-methyl-3-oxo-dodecanoyl-ACP + acyl carrier protein + CO2  (cytosol)
   Genes: BE98_RS09375 and (BE98_RS09395 or BE98_RS08365)

58. 11-methyl-3-oxo-dodecanoyl-ACPNADP+ oxidoreductase, EC 1.1.1.100
   11-methyl-3-oxo-dodecanoyl-ACP + H+ + NADPH <-> 11-methyl-3-hydroxy-dodecanoyl-ACP + NADP+  (cytosol)
   Genes: BE98_RS09385 or BE98_RS08345

59. 11-methyl-3-hydroxy-dodecanoyl-ACP hydro-lyase, EC 4.2.1.59
   11-methyl-3-hydroxy-dodecanoyl-ACP -> 11-methyl-trans-dodec-2-enoyl-ACP + H2O  (cytosol)

60. 11-methyl-trans-dodec-2-enoyl-ACPNAD+ oxidoreductase (A-specific), EC 1.3.1.9
   11-methyl-trans-dodec-2-enoyl-ACP + H+ + NADH -> 11-methyl-dodecanoyl-ACP + NAD+  (cytosol)
   Genes: BE98_RS12035

61. 4-methyl-3-oxo-hexanoyl-ACPmalonyl-[acyl-carrier-protein] C-acyltransferase (decarboxylating), EC 2.3.1.41
   2-methylbutanoyl-ACP,2-methylbutyryl-ACP + H+ + Malonyl-[acyl-carrier protein] -> 4-methyl-3-oxo-hexanoyl-ACP + acyl carrier protein + CO2  (cytosol)
   Genes: (BE98_RS09395 or BE98_RS08365) and BE98_RS09375

62. 4-methyl-3-oxo-hexanoyl-ACPNADP+ oxidoreductase, EC 1.1.1.100
   4-methyl-3-oxo-hexanoyl-ACP + H+ + NADPH <-> 4-methyl-3-hydroxy-hexanoyl-ACP + NADP+  (cytosol)
   Genes: BE98_RS08345 or BE98_RS09385

63. 4-methyl-3-hydroxy-hexanoyl-ACP hydro-lyase, EC 4.2.1.59
   4-methyl-3-hydroxy-hexanoyl-ACP -> 4-methyl-trans-hex-2-enoyl-ACP + H2O  (cytosol)

64. 4-methyl-trans-hex-2-enoyl-ACPNAD+ oxidoreductase (A-specific), EC 1.3.1.9
   4-methyl-trans-hex-2-enoyl-ACP + H+ + NADH -> 4-methyl-hexanoyl-ACP + NAD+  (cytosol)
   Genes: BE98_RS12035

65. 4-methyl-hexanoyl-ACPmalonyl-[acyl-carrier-protein] C-acyltransferase (decarboxylating), EC 2.3.1.41
   4-methyl-hexanoyl-ACP + H+ + Malonyl-[acyl-carrier protein] -> 6-methyl-3-oxo-octanoyl-ACP + acyl carrier protein + CO2  (cytosol)
   Genes: BE98_RS09375 and (BE98_RS08365 or BE98_RS09395)

66. 6-methyl-3-oxo-octanoyl-ACPNADP+ oxidoreductase, EC 1.1.1.100
   6-methyl-3-oxo-octanoyl-ACP + H+ + NADPH <-> 6-methyl-3-hydroxy-octanoyl-ACP + NADP+  (cytosol)
   Genes: BE98_RS09385 or BE98_RS08345

67. 6-methyl-3-hydroxy-octanoyl-ACP hydro-lyase, EC 4.2.1.59
   6-methyl-3-hydroxy-octanoyl-ACP -> 6-methyl-trans-oct-2-enoyl-ACP + H2O  (cytosol)

68. 6-methyl-trans-oct-2-enoyl-ACPNAD+ oxidoreductase (A-specific), EC 1.3.1.9
   6-methyl-trans-oct-2-enoyl-ACP + H+ + NADH -> 6-methyl-octanoyl-ACP + NAD+  (cytosol)
   Genes: BE98_RS12035

69. 6-methyl-octanoyl-ACPmalonyl-[acyl-carrier-protein] C-acyltransferase (decarboxylating), EC 2.3.1.41
   6-methyl-octanoyl-ACP + H+ + Malonyl-[acyl-carrier protein] -> 8-methyl-3-oxo-decanoyl-ACP + acyl carrier protein + CO2  (cytosol)
   Genes: BE98_RS09375 and (BE98_RS09395 or BE98_RS08365)

70. 8-methyl-3-oxo-decanoyl-ACPNADP+ oxidoreductase, EC 1.1.1.100
   8-methyl-3-oxo-decanoyl-ACP + H+ + NADPH <-> 8-methyl-3-hydroxy-decanoyl-ACP + NADP+  (cytosol)
   Genes: BE98_RS08345 or BE98_RS09385

71. 8-methyl-3-hydroxy-decanoyl-ACP hydro-lyase, EC 4.2.1.59
   8-methyl-3-hydroxy-decanoyl-ACP -> 8-methyl-trans-dec-2-enoyl-ACP + H2O  (cytosol)

72. 8-methyl-trans-dec-2-enoyl-ACPNAD+ oxidoreductase (A-specific), EC 1.3.1.9
   8-methyl-trans-dec-2-enoyl-ACP + H+ + NADH -> 8-methyl-decanoyl-ACP + NAD+  (cytosol)
   Genes: BE98_RS12035

73. 8-methyl-decanoyl-ACPmalonyl-[acyl-carrier-protein] C-acyltransferase (decarboxylating), EC 2.3.1.41
   8-methyl-decanoyl-ACP + H+ + Malonyl-[acyl-carrier protein] -> 10-methyl-3-oxo-dodecanoyl-ACP + acyl carrier protein + CO2  (cytosol)
   Genes: BE98_RS09375 and (BE98_RS08365 or BE98_RS09395)

74. 10-methyl-3-oxo-dodecanoyl-ACPNADP+ oxidoreductase, EC 1.1.1.100
   10-methyl-3-oxo-dodecanoyl-ACP + H+ + NADPH <-> 10-methyl-3-hydroxy-dodecanoyl-ACP + NADP+  (cytosol)
   Genes: BE98_RS09385 or BE98_RS08345

75. 10-methyl-3-hydroxy-dodecanoyl-ACP hydro-lyase, EC 4.2.1.59
   10-methyl-3-hydroxy-dodecanoyl-ACP -> 10-methyl-trans-dodec-2-enoyl-ACP + H2O  (cytosol)

76. 10-methyl-trans-dodec-2-enoyl-ACPNAD+ oxidoreductase (A-specific), EC 1.3.1.9
   10-methyl-trans-dodec-2-enoyl-ACP + H+ + NADH -> 10-methyl-dodecanoyl-ACP + NAD+  (cytosol)
   Genes: BE98_RS12035

77. 4-methyl-pentanoyl-ACPmalonyl-[acyl-carrier-protein] C-acyltransferase (decarboxylating), EC 2.3.1.41
   4-methyl-pentanoyl-ACP + H+ + Malonyl-[acyl-carrier protein] -> 6-methyl-3-oxo-heptanoyl-ACP + acyl carrier protein + CO2  (cytosol)
   Genes: BE98_RS09375 and (BE98_RS08365 or BE98_RS09395)

78. 6-methyl-3-oxo-heptanoyl-ACPNADP+ oxidoreductase, EC 1.1.1.100
   6-methyl-3-oxo-heptanoyl-ACP + H+ + NADPH <-> 6-methyl-3-hydroxy-heptanoyl-ACP + NADP+  (cytosol)
   Genes: BE98_RS09385 or BE98_RS08345

79. 3-oxoacyl-[acyl-carrier-protein] synthase (n-C6:0), EC 2.3.1.41
   Butyryl-ACP (n-C4:0ACP) + H+ + Malonyl-[acyl-carrier protein] -> 3-Oxohexanoyl-[acyl-carrier protein] + acyl carrier protein + CO2  (cytosol)
   Genes: ((BE98_RS08365 or BE98_RS09395) and BE98_RS09375) or BE98_RS18765

80. 3-oxoacyl-[acyl-carrier-protein] reductase (n-C6:0), EC 1.1.1.100
   3-Oxohexanoyl-[acyl-carrier protein] + H+ + NADPH <-> (R)-3-Hydroxyhexanoyl-[acyl-carrier protein] + NADP+  (cytosol)
   Genes: BE98_RS09385 or BE98_RS08345

81. 3-hydroxyacyl-[acyl-carrier-protein] dehydratase (n-C6:0), EC 4.2.1.59
   (R)-3-Hydroxyhexanoyl-[acyl-carrier protein] -> H2O + trans-Hex-2-enoyl-[acyl-carrier protein]  (cytosol)

82. enoyl-[acyl-carrier-protein] reductase (NADH) (n-C6:0), EC 1.3.1.9
   H+ + NADH + trans-Hex-2-enoyl-[acyl-carrier protein] -> Hexanoyl-ACP (n-C6:0ACP) + NAD+  (cytosol)
   Genes: BE98_RS12035

83. 3-oxoacyl-[acyl-carrier-protein] synthase (n-C8:0), EC 2.3.1.41
   H+ + Hexanoyl-ACP (n-C6:0ACP) + Malonyl-[acyl-carrier protein] -> 3-Oxooctanoyl-[acyl-carrier protein] + acyl carrier protein + CO2  (cytosol)
   Genes: ((BE98_RS08365 or BE98_RS09395) and BE98_RS09375) or BE98_RS18765

84. 3-oxoacyl-[acyl-carrier-protein] reductase (n-C8:0), EC 1.1.1.100
   3-Oxooctanoyl-[acyl-carrier protein] + H+ + NADPH <-> (R)-3-Hydroxyoctanoyl-[acyl-carrier protein] + NADP+  (cytosol)
   Genes: BE98_RS08345 or BE98_RS09385

85. 3-hydroxyacyl-[acyl-carrier-protein] dehydratase (n-C8:0), EC 4.2.1.59
   (R)-3-Hydroxyoctanoyl-[acyl-carrier protein] -> H2O + trans-Oct-2-enoyl-[acyl-carrier protein]  (cytosol)

86. enoyl-[acyl-carrier-protein] reductase (NADH) (n-C8:0), EC 1.3.1.9
   H+ + NADH + trans-Oct-2-enoyl-[acyl-carrier protein] -> NAD+ + Octanoyl-ACP (n-C8:0ACP)  (cytosol)
   Genes: BE98_RS12035

87. 6-methyl-heptanoyl-ACPmalonyl-[acyl-carrier-protein] C-acyltransferase (decarboxylating), EC 2.3.1.41
   6-methyl-heptanoyl-ACP + H+ + Malonyl-[acyl-carrier protein] -> 8-methyl-3-oxo-nonanoyl-ACP + acyl carrier protein + CO2  (cytosol)
   Genes: (BE98_RS09395 or BE98_RS08365) and BE98_RS09375

88. 8-methyl-3-oxo-nonanoyl-ACPNADP+ oxidoreductase, EC 1.1.1.100
   8-methyl-3-oxo-nonanoyl-ACP + H+ + NADPH <-> 8-methyl-3-hydroxy-nonanoyl-ACP + NADP+  (cytosol)
   Genes: BE98_RS08345 or BE98_RS09385

89. 8-methyl-nonanoyl-ACPmalonyl-[acyl-carrier-protein] C-acyltransferase (decarboxylating), EC 2.3.1.41
   8-methyl-nonanoyl-ACP + H+ + Malonyl-[acyl-carrier protein] -> 10-methyl-3-oxo-undecanoyl-ACP + acyl carrier protein + CO2  (cytosol)
   Genes: BE98_RS09375 and (BE98_RS09395 or BE98_RS08365)

90. 10-methyl-3-oxo-undecanoyl-ACPNADP+ oxidoreductase, EC 1.1.1.100
   10-methyl-3-oxo-undecanoyl-ACP + H+ + NADPH <-> 10-methyl-3-hydroxy-undecanoyl-ACP + NADP+  (cytosol)
   Genes: BE98_RS08345 or BE98_RS09385

91. beta-ketoacyl-ACP synthase, EC 2.3.1.41
   Acetyl-ACP + H+ + Malonyl-[acyl-carrier protein] -> acyl carrier protein + Acetoacetyl-ACP + CO2  (cytosol)
   Genes: (BE98_RS09375 and (BE98_RS09395 or BE98_RS08365)) or BE98_RS18765

92. 3-oxoacyl-[acyl-carrier-protein] reductase (n-C4:0), EC 1.1.1.100
   Acetoacetyl-ACP + H+ + NADPH <-> (3R)-3-Hydroxyacyl-[acyl-carrier protein] + NADP+  (cytosol)
   Genes: BE98_RS08345 or BE98_RS09385

93. 3-hydroxyacyl-[acyl-carrier-protein] dehydratase (n-C4:0), EC 4.2.1.59
   (3R)-3-Hydroxyacyl-[acyl-carrier protein] -> But-2-enoyl-[acyl-carrier protein] + H2O  (cytosol)

94. enoyl-[acyl-carrier-protein] reductase (NADH) (n-C4:0), EC 1.3.1.9
   But-2-enoyl-[acyl-carrier protein] + H+ + NADH -> Butyryl-ACP (n-C4:0ACP) + NAD+  (cytosol)
   Genes: BE98_RS12035

95. 12-methyl-trans-tridec-2-enoyl-ACPNAD+ oxidoreductase (A-specific), EC 1.3.1.9
   12-methyl-trans-tridec-2-enoyl-ACP + H+ + NADH -> 12-methyl-tridecanoyl-ACP + NAD+  (cytosol)
   Genes: BE98_RS12035

96. 14-methyl-trans-pentadec-2-enoyl-ACPNAD+ oxidoreductase (A-specific), EC 1.3.1.9
   14-methyl-trans-pentadec-2-enoyl-ACP + H+ + NADH -> 14-methyl-pentadecanoyl-ACP + NAD+  (cytosol)
   Genes: BE98_RS12035

97. 4-methyl-trans-pent-2-enoyl-ACPNAD+ oxidoreductase (A-specific), EC 1.3.1.9
   4-methyl-trans-pent-2-enoyl-ACP + H+ + NADH -> 4-methyl-pentanoyl-ACP + NAD+  (cytosol)
   Genes: BE98_RS12035

98. 6-methyl-trans-hept-2-enoyl-ACPNAD+ oxidoreductase (A-specific), EC 1.3.1.9
   6-methyl-trans-hept-2-enoyl-ACP + H+ + NADH -> 6-methyl-heptanoyl-ACP + NAD+  (cytosol)
   Genes: BE98_RS12035

99. 8-methyl-trans-non-2-enoyl-ACPNAD+ oxidoreductase (A-specific), EC 1.3.1.9
   8-methyl-trans-non-2-enoyl-ACP + H+ + NADH -> 8-methyl-nonanoyl-ACP + NAD+  (cytosol)
   Genes: BE98_RS12035

100. 3-hydroxyacyl-CoA dehydratase (3-hydroxyisobutyryl-CoA), EC 4.2.1.17
   2-Methylprop-2-enoyl-CoA + H2O -> (S)-3-Hydroxyisobutyryl-CoA  (cytosol)
   Genes: BE98_RS27195 or BE98_RS18860

101. 2-Methylprop-2-enoyl-CoA (2-Methylbut-2-enoyl-CoA), EC 4.2.1.17
   2-methylcrotonoyl-CoA(4-) + H2O <-> (2S,3S)-3-hydroxy-2-methylbutanoyl-CoA(4-)  (cytosol)
   Genes: BE98_RS27195 or BE98_RS18860

102. 3-hydroxyacyl-CoA dehydrogenase (2-Methylacetoacetyl-CoA), EC 1.1.1.35
   (2S,3S)-3-hydroxy-2-methylbutanoyl-CoA(4-) + NAD+ <-> 2-methylacetoacetyl-CoA(4-) + H+ + NADH  (cytosol)
   Genes: (unknown gene and (BE98_RS18860 or BE98_RS27195)) or (BE98_RS27195 or BE98_RS18860)

103. Fatty-Acid- Coenzyme A Ligase (Tetradecanoate), EC 6.2.1.3
   ATP + CoA + tetradecanoate (n-C14:0) -> AMP + Diphosphate + Tetradecanoyl-CoA (n-C14:0CoA)  (cytosol)
   Genes: WP_000954308.1 or BE98_RS15060

104. C160 Fatty Acid Activation, EC 6.2.1.3
   ATP + CoA + Hexadecanoate (n-C16:0) -> AMP + Palmitoyl-CoA (n-C16:0CoA) + Diphosphate  (cytosol)
   Genes: BE98_RS15060 or WP_000954308.1

105. Fatty-Acid- Coenzyme A Ligase (Hexadecenoate)
   ATP + CoA + Hexadecenoate (n-C16:1) <-> AMP + Hexadecenoyl-CoA (n-C16:1CoA) + Diphosphate  (cytosol)
   Genes: BE98_RS15060 or WP_000954308.1

106. C180 Fatty Acid Activation, EC 6.2.1.3
   ATP + CoA + octadecanoate (n-C18:0) -> AMP + Diphosphate + Stearoyl-CoA (n-C18:0CoA)  (cytosol)
   Genes: BE98_RS15060 or WP_000954308.1

107. C181 Fatty Acid Activation, EC 6.2.1.3
   ATP + CoA + octadecenoate (n-C18:1) -> AMP + Octadecenoyl-CoA (n-C18:1CoA) + Diphosphate  (cytosol)
   Genes: WP_000954308.1 or BE98_RS15060

108. fatty-acid--CoA ligase (ANTEISO15), EC 6.2.1.3
   ATP + CoA + Fatty acid (Anteiso-C15:0) <-> fa4coa,Anteiso-C15:0 CoA Anteisopentadecanoyl-CoA + AMP + Diphosphate  (cytosol)
   Genes: WP_000954308.1 or BE98_RS15060

109. fatty-acid--CoA ligase (ANTEISO17), EC 6.2.1.3
   ATP + CoA + Fatty acid (Anteiso-C17:0) <-> fa12coa,Anteiso-C17:0 CoA Anteisoheptadecanoyl-CoA + AMP + Diphosphate  (cytosol)
   Genes: WP_000954308.1 or BE98_RS15060

110. fatty-acid--CoA ligase (ISO14), EC 6.2.1.3
   ATP + CoA + Fatty acid (Iso-C14:0) <-> AMP + fa1coa,Iso-C14:0 CoA Isotetradecanoyl-CoA + Diphosphate  (cytosol)
   Genes: BE98_RS15060 or WP_000954308.1

111. fatty-acid--CoA ligase (ISO15), EC 6.2.1.3
   ATP + CoA + Fatty acid (Iso-C15:0) <-> AMP + fa3coa,Iso-C15:0 CoA Isopentadecanoyl-CoA + Diphosphate  (cytosol)
   Genes: WP_000954308.1 or BE98_RS15060

112. fatty-acid--CoA ligase (ISO16), EC 6.2.1.3
   ATP + CoA + Fatty acid (iso-C16:0) <-> AMP + fa6coa,Iso-C16:0 CoA Isohexadecanoyl-CoA + Diphosphate  (cytosol)
   Genes: WP_000954308.1 or BE98_RS15060

113. fatty-acid--CoA ligase (ISO17), EC 6.2.1.3
   ATP + CoA + Fatty acid (Iso-C17:0) <-> AMP + fa11coa, Iso-C17:0 CoA Isoheptadecanoyl-CoA + Diphosphate  (cytosol)
   Genes: BE98_RS15060 or WP_000954308.1

114. 3-hydroxyacyl-CoA dehydrogenase (acetoacetyl-CoA), EC 1.1.1.35
   Acetoacetyl-CoA + H+ + NADH <-> (S)-3-hydroxybutanoyl-CoA(4-) + NAD+  (cytosol)
   Genes: ((BE98_RS27195 or BE98_RS18860) and unknown gene) or (BE98_RS27195 or BE98_RS18860)

115. 3-hydroxyacyl-CoA dehydratase (3-hydroxybutanoyl-CoA), EC 4.2.1.17
   (S)-3-hydroxybutanoyl-CoA(4-) <-> crotonoyl-CoA(4-) + H2O  (cytosol)
   Genes: BE98_RS27195 or BE98_RS18860

116. 3-hydroxyacyl-CoA dehydrogenase (3-oxohexanoyl-CoA), EC 1.1.1.35
   3-Oxohexanoyl-CoA + H+ + NADH <-> (S)-3-Hydroxyhexanoyl-CoA + NAD+  (cytosol)
   Genes: (unknown gene and (BE98_RS18860 or BE98_RS27195)) or (BE98_RS27195 or BE98_RS18860)

117. 3-hydroxyacyl-CoA dehydrogenase (3-oxooctanoyl-CoA), EC 1.1.1.35
   3-Oxooctanoyl-CoA + H+ + NADH <-> (S)-3-Hydroxyoctanoyl-CoA + NAD+  (cytosol)
   Genes: ((BE98_RS27195 or BE98_RS18860) and unknown gene) or (BE98_RS18860 or BE98_RS27195)

118. 3-hydroxyacyl-CoA dehydratase (3-hydroxyoctanoyl-CoA), EC 4.2.1.17
   (S)-3-Hydroxyoctanoyl-CoA <-> H2O + trans-Oct-2-enoyl-CoA  (cytosol)
   Genes: BE98_RS18860 or BE98_RS27195

119. 3-hydroxyacyl-CoA dehydrogenase (3-oxodecanoyl-CoA), EC 1.1.1.35
   3-Oxodecanoyl-CoA + H+ + NADH <-> (S)-3-Hydroxydecanoyl-CoA + NAD+  (cytosol)
   Genes: (unknown gene and (BE98_RS27195 or BE98_RS18860)) or (BE98_RS18860 or BE98_RS27195)

120. 3-hydroxyacyl-CoA dehydratase (3-hydroxydecanoyl-CoA), EC 4.2.1.17
   (S)-3-Hydroxydecanoyl-CoA <-> trans-Dec-2-enoyl-CoA + H2O  (cytosol)
   Genes: BE98_RS27195 or BE98_RS18860

121. 3-hydroxyacyl-CoA dehydrogenase (3-oxododecanoyl-CoA), EC 1.1.1.35
   3-Oxododecanoyl-CoA + H+ + NADH <-> (S)-3-Hydroxydodecanoyl-CoA + NAD+  (cytosol)
   Genes: ((BE98_RS18860 or BE98_RS27195) and unknown gene) or (BE98_RS27195 or BE98_RS18860)

122. 3-hydroxyacyl-CoA dehydratase (3-hydroxydodecanoyl-CoA), EC 4.2.1.17
   (S)-3-Hydroxydodecanoyl-CoA <-> trans-Dodec-2-enoyl-CoA + H2O  (cytosol)
   Genes: BE98_RS27195 or BE98_RS18860

123. 3-hydroxyacyl-CoA dehydrogenase (3-oxotetradecanoyl-CoA), EC 1.1.1.35
   3-Oxotetradecanoyl-CoA + H+ + NADH <-> (S)-3-Hydroxytetradecanoyl-CoA + NAD+  (cytosol)
   Genes: ((BE98_RS18860 or BE98_RS27195) and unknown gene) or (BE98_RS18860 or BE98_RS27195)

124. 3-hydroxyacyl-CoA dehydratase (3-hydroxytetradecanoyl-CoA), EC 4.2.1.17
   (S)-3-Hydroxytetradecanoyl-CoA <-> H2O + trans-Tetradec-2-enoyl-CoA  (cytosol)
   Genes: BE98_RS18860 or BE98_RS27195

125. 3-hydroxyacyl-CoA dehydrogenase (3-oxohexadecanoyl-CoA), EC 1.1.1.35
   3-oxopalmitoyl-CoA(4-) + H+ + NADH <-> (S)-3-Hydroxyhexadecanoyl-CoA + NAD+  (cytosol)
   Genes: ((BE98_RS27195 or BE98_RS18860) and unknown gene) or (BE98_RS18860 or BE98_RS27195)

126. 3-hydroxyacyl-CoA dehydratase (3-hydroxyhexadecanoyl-CoA), EC 4.2.1.17
   (S)-3-Hydroxyhexadecanoyl-CoA <-> H2O + trans-Hexadec-2-enoyl-CoA  (cytosol)
   Genes: BE98_RS27195 or BE98_RS18860

127. 3-hydroxyadipyl-CoA dehydrogenase (NADH), EC 1.1.1.35
   (3S)-3-Hydroxyadipyl-CoA + NAD+ -> H+ + NADH + 3-Oxoadipyl-CoA  (cytosol)
   Genes: (unknown gene and (BE98_RS18860 or BE98_RS27195)) or (BE98_RS18860 or BE98_RS27195)

128. Palmitoyl Coenzyme A Hydrolase
   docosanoylcoa + H2O <-> CoA + Behenic acid + H+  (cytosol)
   Genes: BE98_RS03810 or BE98_RS17925

129. Palmitoyl Coenzyme A Hydrolase, EC 3.1.2.2
   H2O + tetracosanoyl-CoA (n-C24:0CoA) <-> CoA + H+ + lignocerate  (cytosol)
   Genes: BE98_RS17925 or BE98_RS03810

130. RE3237
   H2O + nervonyl coenzyme A <-> CoA + H+ + nervonate  (cytosol)
   Genes: BE98_RS03810 or BE98_RS17925

131. RE3238
   11-cis-eicosenoyl-CoA + H2O <-> Eicosenoic acid + CoA + H+  (cytosol)
   Genes: BE98_RS03810 or BE98_RS17925

132. RE3239
   cis-13-docosenoyl-CoA + H2O <-> CoA + docosenoic acid (C22:1) + H+  (cytosol)
   Genes: BE98_RS03810 or BE98_RS17925